# Pyruvate metabolism - Wigglesworthia glossinidia endosymbiont of Glossina brevipalpis
KEGG pathway wbr00620
Organism: Wigglesworthia glossinidia endosymbiont of Glossina brevipalpis (Prokaryotes > Bacteria > Enterobacteria > Wigglesworthia)
Genes are placed on KEGG's reference pathway by orthology. The organism may not use every step.
Class: Metabolism > Carbohydrate metabolism

[Pyruvate oxidation, pyruvate => acetyl-CoA (module M00307, complete in this genome)]
Step 1: Pyruvate + Thiamin diphosphate => 2-(alpha-Hydroxyethyl)thiamine diphosphate. Pyruvate + Thiamin diphosphate <=> 2-(alpha-Hydroxyethyl)thiamine diphosphate + CO2 (R00014, EC 1.2.4.1). Catalysed by pyruvate dehydrogenase E1 component: aceE.
Step 2: 2-(alpha-Hydroxyethyl)thiamine diphosphate + Enzyme N6-(lipoyl)lysine <=> [Dihydrolipoyllysine-residue acetyltransferase] S-acetyldihydrolipoyllysine + Thiamin diphosphate (R03270, EC 1.2.4.1). Catalysed by pyruvate dehydrogenase E1 component: aceE.
Step 3: [Dihydrolipoyllysine-residue acetyltransferase] S-acetyldihydrolipoyllysine <=> Acetyl-CoA + Enzyme N6-(dihydrolipoyl)lysine. Acetyl-CoA + Enzyme N6-(dihydrolipoyl)lysine <=> CoA + [Dihydrolipoyllysine-residue acetyltransferase] S-acetyldihydrolipoyllysine (R02569, EC 2.3.1.12). Catalysed by pyruvate dehydrogenase E2 component (dihydrolipoyllysine-residue acetyltransferase): aceF.
Alternative to steps 1-3: Pyruvate => Acetyl-CoA. Pyruvate + CoA + NAD+ <=> Acetyl-CoA + CO2 + NADH + H+ (R00209, EC 1.2.1.104). Catalysed by pyruvate dehydrogenase E1 component: aceE; dihydrolipoyl dehydrogenase: lpdA; pyruvate dehydrogenase E2 component (dihydrolipoyllysine-residue acetyltransferase): aceF.
Step 4: Enzyme N6-(dihydrolipoyl)lysine <=> Enzyme N6-(lipoyl)lysine. Enzyme N6-(dihydrolipoyl)lysine + NAD+ <=> Enzyme N6-(lipoyl)lysine + NADH + H+ (R07618, EC 1.8.1.4). Catalysed by dihydrolipoyl dehydrogenase: lpdA.

[Phosphate acetyltransferase-acetate kinase pathway, acetyl-CoA => acetate (module M00579, complete in this genome)]
Step 1: Acetyl-CoA <=> Acetyl phosphate. Acetyl-CoA + Orthophosphate <=> CoA + Acetyl phosphate (R00230, EC 2.3.1.8). Catalysed by phosphate acetyltransferase: pta.
Step 2: Acetyl phosphate <=> Acetate. ATP + Acetate <=> ADP + Acetyl phosphate (R00315, EC 2.7.2.1). Catalysed by acetate kinase: ackA.

[Further reactions]
Phosphoenolpyruvate => Pyruvate. ATP + Pyruvate <=> ADP + Phosphoenolpyruvate (R00200, EC 2.7.1.40). Catalysed by pyruvate kinase: pykA.
Acetyl-CoA => Malonyl-CoA. ATP + Acetyl-CoA + HCO3- <=> ADP + Orthophosphate + Malonyl-CoA (R00742, EC 6.4.1.2). Catalysed by acetyl-CoA carboxylase, biotin carboxylase subunit: accC; acetyl-CoA carboxylase carboxyl transferase subunit alpha: accA; acetyl-CoA carboxylase carboxyl transferase subunit beta: accD; acetyl-CoA carboxylase biotin carboxyl carrier protein: accB.
Oxaloacetate <=> Phosphoenolpyruvate. ATP + Oxaloacetate <=> ADP + Phosphoenolpyruvate + CO2 (R00341, EC 4.1.1.49). Catalysed by phosphoenolpyruvate carboxykinase (ATP): pckA.
Phosphoenolpyruvate => Pyruvate. Nucleoside triphosphate + Pyruvate <=> NDP + Phosphoenolpyruvate (R02320, EC 2.7.1.40). Catalysed by pyruvate kinase: pykA.
(S)-Malate <=> Fumarate. (S)-Malate <=> Fumarate + H2O (R01082, EC 4.2.1.2). Catalysed by fumarate hydratase, class II: fumC.
(S)-Malate <=> Oxaloacetate. (S)-Malate + FAD <=> Oxaloacetate + FADH2 (R01257, EC 1.1.5.4). Catalysed by malate dehydrogenase (quinone): yojH.
(R)-S-Lactoylglutathione => (R)-Lactate. (R)-S-Lactoylglutathione + H2O <=> Glutathione + (R)-Lactate (R01736, EC 3.1.2.6). Catalysed by hydroxyacylglutathione hydrolase: gloB, ycbL.

[Modules complete in this genome]
Phosphate acetyltransferase-acetate kinase pathway, acetyl-CoA => acetate (M00579)
Pyruvate oxidation, pyruvate => acetyl-CoA (M00307)
